One subsystem of gimme_output (diCenzo-GC/Tn-Core), a genome-scale metabolic model of an organism or community that the file does not name: 11 reactions and 15 genes.
The model file names no subsystems; reactions are grouped by the subsystem or pathway that their identifiers have in BiGG, VMH, KEGG or MetaCyc, so a group may be only a fragment of its pathway.

1. L-aspartate oxidase, EC 1.4.3.16
   O2 + L-Aspartate → H+ + H2O2 + Iminoaspartate  (cytosol)
   Genes: smc02599
   Note: PROTEIN_ASSOCIATION:nadB;KEGG_RID:R00481;PROTEIN_CLASS:1.4.3.16

2. quinolinate synthase, EC 2.5.1.72
   Glycerone-phosphate + Iminoaspartate → H+ + 2 H2O + Phosphate + Quinolinate  (cytosol)
   Genes: smc02601
   Note: PROTEIN_ASSOCIATION:nadA;KEGG_RID:R04292

3. Nicotinate-nucleotide:pyrophosphate phosphoribosyltransferase, EC 2.4.2.19
   2 H+ + Quinolinate + PRPP → CO2 + PPi + Nicotinate ribonucleotide  (cytosol)
   Genes: smc02598
   Note: PROTEIN_ASSOCIATION:nadC;KEGG_RID:R03348;PROTEIN_CLASS:2.4.2.19

4. ATP:nicotinamide-nucleotide adenylyltransferase, EC 2.7.7.1, 2.7.7.18
   ATP + Nicotinate ribonucleotide ⇌ PPi + Deamido-NAD  (cytosol)
   Genes: smc03778
   Note: PROTEIN_ASSOCIATION:nadD;KEGG_RID:R03005;PROTEIN_CLASS:2.7.7.1

5. Deamino-NAD+:ammonia ligase (AMP-forming), EC 6.3.1.5, 6.3.5.1
   ATP + NH3 + Deamido-NAD → NAD + PPi + AMP  (cytosol)
   Genes: smb20649 or smc00161
   Note: PROTEIN_ASSOCIATION:(nadE or nadE);KEGG_RID:R00189;PROTEIN_CLASS:6.3.1.5

6. Deamido-NAD+:L-glutamine amido-ligase (AMP-forming), EC 6.3.5.1
   ATP + H2O + L-Glutamine + Deamido-NAD → NAD + PPi + L-Glutamate + AMP  (cytosol)
   Genes: smc00161
   Note: PROTEIN_ASSOCIATION:nadE;KEGG_RID:R00257;PROTEIN_CLASS:6.3.5.1

7. Nicotinate D-ribonucleotide phosphohydrolase, EC 3.1.3.5
   H2O + Nicotinate ribonucleotide → H+ + Phosphate + Nicotinate D-ribonucleoside  (cytosol)
   Genes: smc04018
   Note: PROTEIN_ASSOCIATION:smc04018;KEGG_RID:R03346;PROTEIN_CLASS:3.1.3.5 Closed in the default model.

8. Nicotinate D-ribonucleoside:orthophosphate ribosyltransferase, EC 2.4.2.1
   Phosphate + Nicotinate D-ribonucleoside ⇌ Niacin + Ribose 1-phosphate  (cytosol)
   Genes: smc00850 or smc04123
   Note: PROTEIN_ASSOCIATION:(smc00850 or deoD);KEGG_RID:R02295;PROTEIN_CLASS:2.4.2.1

9. Nicotinate D-ribonucleotide:pyrophosphate phosphoribosyltransferase, EC 2.4.2.11
   PPi + Nicotinate ribonucleotide ⇌ H+ + Niacin + PRPP  (cytosol)
   Genes: smc02276
   Note: PROTEIN_ASSOCIATION:pncB;KEGG_RID:R01724;PROTEIN_CLASS:2.4.2.11

10. NADPH:NAD+ oxidoreductase (B-specific), EC 1.6.1.1, 1.6.1.2, 1.6.1.3
   NAD + NADPH → NADH + NADP  (cytosol)
   Genes: (smc03950 or smc03939) or smc03938 or smc00300
   Note: PROTEIN_ASSOCIATION:((pntAa or pntAb) or pntB or smc00300);KEGG_RID:R00112;PROTEIN_CLASS:1.6.1.2 Closed in the default model.

11. ATP:NAD+ 2'-phosphotransferase, EC 2.7.1.23
   ATP + NAD ⇌ ADP + NADP  (cytosol)
   Genes: smc01331
   Note: PROTEIN_ASSOCIATION:ppnK;KEGG_RID:R00104;PROTEIN_CLASS:2.7.1.23

Subsystem: Nicotinate and nicotinamide metabolism